Arginine and proline metabolism - Limnohabitans sp. DCL3
KEGG pathway lik00330
Organism: Limnohabitans sp. DCL3 (Prokaryotes > Bacteria > Betaproteobacteria > Limnohabitans)
The steps and any description are KEGG's general ones. This genome's genes are matched to them by orthology.
Only part of this genome's gene assignments is listed here.
Class: Metabolism > Amino acid metabolism

## Proline degradation, proline => glutamate (module M00970, complete in this genome)
Step 1: L-Proline => (S)-1-Pyrroline-5-carboxylate. L-Proline + Quinone <=> (S)-1-Pyrroline-5-carboxylate + Hydroquinone (R01253, EC 1.5.5.2). Catalysed by RHH-type transcriptional regulator, proline utilization regulon repressor / proline dehydrogenase / delta 1-pyrroline-5-carboxylate dehydrogenase: putA (ACHEXK_15175).
Step 2: (S)-1-Pyrroline-5-carboxylate <=> L-Glutamate 5-semialdehyde. L-Glutamate 5-semialdehyde <=> (S)-1-Pyrroline-5-carboxylate + H2O (R03314). Non-enzymatic.
Step 3: L-Glutamate 5-semialdehyde => L-Glutamate. L-Glutamate 5-semialdehyde + NADP+ + H2O <=> L-Glutamate + NADPH + H+ (R13148, EC 1.2.1.88). Catalysed by RHH-type transcriptional regulator, proline utilization regulon repressor / proline dehydrogenase / delta 1-pyrroline-5-carboxylate dehydrogenase: putA.

## Further reactions
- L-Glutamate 5-semialdehyde => L-Glutamate. L-Glutamate 5-semialdehyde + NAD+ + H2O <=> L-Glutamate + NADH + H+ (R00245, EC 1.2.1.88). Catalysed by RHH-type transcriptional regulator, proline utilization regulon repressor / proline dehydrogenase / delta 1-pyrroline-5-carboxylate dehydrogenase: putA.
- (S)-1-Pyrroline-5-carboxylate => L-Glutamate. (S)-1-Pyrroline-5-carboxylate + NAD+ + 2 H2O <=> L-Glutamate + NADH + H+ (R00707, EC 1.2.1.88). Catalysed by RHH-type transcriptional regulator, proline utilization regulon repressor / proline dehydrogenase / delta 1-pyrroline-5-carboxylate dehydrogenase: putA.
- L-4-Hydroxyglutamate semialdehyde => L-erythro-4-Hydroxyglutamate. L-erythro-4-Hydroxyglutamate + NADH + H+ <=> L-4-Hydroxyglutamate semialdehyde + NAD+ + H2O (R05051, EC 1.2.1.88). Catalysed by RHH-type transcriptional regulator, proline utilization regulon repressor / proline dehydrogenase / delta 1-pyrroline-5-carboxylate dehydrogenase: putA.
- L-1-Pyrroline-3-hydroxy-5-carboxylate => L-erythro-4-Hydroxyglutamate. L-1-Pyrroline-3-hydroxy-5-carboxylate + NAD+ + 2 H2O <=> L-erythro-4-Hydroxyglutamate + NADH + H+ (R04444, EC 1.2.1.88). Catalysed by RHH-type transcriptional regulator, proline utilization regulon repressor / proline dehydrogenase / delta 1-pyrroline-5-carboxylate dehydrogenase: putA.
- L-1-Pyrroline-3-hydroxy-5-carboxylate => L-erythro-4-Hydroxyglutamate. L-1-Pyrroline-3-hydroxy-5-carboxylate + NADP+ + 2 H2O <=> L-erythro-4-Hydroxyglutamate + NADPH + H+ (R04445, EC 1.2.1.88). Catalysed by RHH-type transcriptional regulator, proline utilization regulon repressor / proline dehydrogenase / delta 1-pyrroline-5-carboxylate dehydrogenase: putA.

## Modules complete in this genome
- Proline degradation, proline => glutamate (M00970)
